6-hydroxymethyl-dihydropterin diphosphate biosynthesis II (Methanocaldococcus) in an organism or community that the file does not name
Subsystem of SR_BR_Cellulose (itsamit/BovineGut), a genome-scale metabolic model of an organism or community that the file does not name. It holds 3 reactions.
The model file names no subsystems; reactions are grouped by the subsystem or pathway that their identifiers have in BiGG, VMH, KEGG or MetaCyc, so a group may be only a fragment of its pathway.

1. GTP cyclohydrolase IV, EC 3.5.4.39
   H2O + GTP -> (4R)-4-[(S)-(2-amino-4-oxo-3,4,7,8-tetrahydropteridin-6-yl)(hydroxy)methyl]-1,3,2-dioxaphospholan-2-olate 2-oxide + PPi + Formate + 2 H+  (c0br)

2. 7,8-dihydroneopterin 2',3'-cyclic phosphate 2'-phosphodiesterase
   H2O + (4R)-4-[(S)-(2-amino-4-oxo-3,4,7,8-tetrahydropteridin-6-yl)(hydroxy)methyl]-1,3,2-dioxaphospholan-2-olate 2-oxide -> (1S,2R)-1-(2-amino-4-oxo-3,4,7,8-tetrahydropteridin-6-yl)-1,3-dihydroxypropan-2-yl phosphate + H+  (c0br)

3. RXN-12358, EC 3.6.1.-
   H2O + (1S,2R)-1-(2-amino-4-oxo-3,4,7,8-tetrahydropteridin-6-yl)-1,3-dihydroxypropan-2-yl phosphate <-> Phosphate + Dihydroneopterin  (c0br)